One subsystem of testcomputeFluxSplitsData (opencobra/cobratoolbox), a genome-scale metabolic model of Homo sapiens: 37 reactions and 3 genes.

1. N-Acetyl-Galactosamine Lysosomal Efflux
   N-Acetyl-D-Galactosamine [lysosome] -> N-Acetyl-D-Galactosamine [cytosol]
   Evidence: PMID 2784441, 3753439

2. N-Acetyl-Glucosamine Lysosomal Efflux
   N-Acetyl-D-Glucosamine [lysosome] -> N-Acetyl-D-Glucosamine [cytosol]
   Evidence: PMID 2784441, 3753439

3. N-Acetylneuraminate Transport into Lysososme
   H+ [cytosol] + N-Acetylneuraminate [cytosol] <-> H+ [lysosome] + N-Acetylneuraminate [lysosome]
   Genes: SLC17A5
   Evidence: PMID 10581036, 2768261, 2768266
   Note: H symport into lysososome. See PMID: 2768261 and PMID: 10581036 ( for human evidence). Sialic acid storage disorders (due to transporter mutations) require import and export e.g. PMID: 2768266 NJ

4. Chondroitin Sulfate A Transport, Extracellular to Lysosome
   Chondroitin Sulfate A (GalNac4S-Glca) Proteoglycan [extracellular space] -> Chondroitin Sulfate A (GalNac4S-Glca) Proteoglycan [lysosome]
   Evidence: PMID 11257506, 7829107

5. Chondroitin Sulfate B Transport, Extracellular to Lysosome
   Chondroitin Sulfate B / Dermatan Sulfate (Idoa2S-GalNac4S) Proteoglycan [extracellular space] -> Chondroitin Sulfate B / Dermatan Sulfate (Idoa2S-GalNac4S) Proteoglycan [lysosome]
   Evidence: PMID 12006583, 12838422

6. Formaldehyde Transport via Diffusion, Lysosomal
   Formaldehyde [lysosome] <-> Formaldehyde [cytosol]

7. L-Fucose Efflux from Lysosome
   L-Fucose [lysosome] -> L-Fucose [cytosol]
   Evidence: PMID 1751541, 8993166
   Note: unknown mechanism, however these blood groups need to make it to the extracellular surface of cells NJ

8. Transport of Galactosyl Glucosyl Ceramide
   Galactosyl Glucosyl Ceramide [cytosol] <-> Galactosyl Glucosyl Ceramide [lysosome]
   Evidence: PMID 11550799, 1755850, 1794986, 1953646, 2111707, 3143362, 39554, 7213753, 7575473, 8985184, 9020182, 9054950
   Note: unknown mechanism for transport - however must get to other intracellular compartments (e.g. lysosome for degradation) NJ

9. Galactose Efflux from Lysosome
   D-Galactose [lysosome] -> D-Galactose [cytosol]
   Evidence: PMID 1751541, 8993166

10. Glucose Efflux from Lysosome
   D-Glucose [lysosome] -> D-Glucose [cytosol]
   Evidence: PMID 1751541, 8993166

11. Transport of Glucuronate  into Lysososme
   H+ [cytosol] + D-Glucuronate [cytosol] <-> H+ [lysosome] + D-Glucuronate [lysosome]
   Genes: SLC17A5
   Evidence: PMID 10581036, 2768261, 2768266
   Note: H symport into lysososome. See PMID: 2768261 and PMID: 10581036 ( for human evidence). Sialic acid storage disorders (due to transporter mutations) require import and export e.g. PMID: 2768266 NJ renamed from GLCURlt to GLCURtly - NCD

12. Hydrogen Peroxide Lysosomal Transport via Diffusion
   Hydrogen Peroxide [cytosol] <-> Hydrogen Peroxide [lysosome]
   Evidence: PMID 2989289

13. H2O Transport, Lysosomal
   H2O [cytosol] <-> H2O [lysosome]
   Evidence: PMID 11101628, 11172051, 11676494, 14600151, 7574487

14. Hyaluronan Transport, Extracellular to Lysosome
   Hyaluronan [extracellular space] -> Hyaluronan [lysosome]
   Evidence: PMID 15632136

15. Heparan Sulfate Transport, Extracellular to Lysosome
   Heparan Sulfate Proteoglycan [extracellular space] -> Heparan Sulfate Proteoglycan [lysosome]
   Evidence: PMID 14643063

16. Transport of Iduronate, Lysososmal
   H+ [cytosol] + L-Iduronate [cytosol] <-> H+ [lysosome] + L-Iduronate [lysosome]
   Genes: SLC17A5
   Evidence: PMID 10581036, 2768261, 9852127, 2768266
   Note: H symport into lysososome. See PMID: 2768261 and PMID: 10581036 (for human evidence). Sialic acid storage disorders (due to transporter mutations) require import and export e.g. PMID: 2768266 NJ renamed from GLCURlt to GLCURtly - NCD added IdoA reaction - NCD

17. Keratan Sulfate I Transport, Extracellular to Lysosome
   Keratan Sulfate I [extracellular space] -> Keratan Sulfate I [lysosome]

18. Mannose Efflux from Lysosome
   D-Mannose [lysosome] -> D-Mannose [cytosol]
   Evidence: PMID 1751541, 8993166

19. Methanol Transporter, Lysosomal
   Methanol [cytosol] <-> Methanol [lysosome]
   Evidence: PMID 12882974
   Note: diffusion NCD

20. Fatty Acid Intracellular Transport
   R Total [cytosol] <-> R Total [lysosome]
   Note: unknown mechanism for transport - carnitine transporters not found, unknown mechanism intracellularly, however there must be a mechanism for FA transport NJ

21. Transport of Pa6, Lysosomal
   Pa6 [extracellular space] -> Pa6 [lysosome]
   Evidence: PMID 11274214, 1528846, 1988962

22. Transport of Sulfatide Galactocerebroside
   Sulfatide Galactocerebroside [cytosol] <-> Sulfatide Galactocerebroside [lysosome]
   Evidence: PMID 14530974
   Note: unknown mechanism for transport - however must get to other intracellular compartments (e.g. lysosome for degradation) NJ

23. Sulfate Transport, Lysosomal
   Sulfate [lysosome] <-> Sulfate [cytosol]
   Evidence: PMID 10535998, 15607730

24. Sphingosine Intracellular Transport
   Sphingosine [cytosol] <-> Sphingosine [lysosome]
   Evidence: PMID 12069827, 9972865
   Note: unknown mechanism, however sphingosine manages to get in different compartments of cells. NOT presumed to be flip-flop. NJ

25. Thymidine Faciliated Transport from Lysosome
   Thymidine [lysosome] <-> Thymidine [cytosol]
   Genes: SLC29A3
   Evidence: PMID 12838422, 15701636, 2925670

26. UDPacgal Intracellular Transport
   Uridine-5'-Diphosphate-N-Acetyl-D-Galactosamine [cytosol] <-> Uridine-5'-Diphosphate-N-Acetyl-D-Galactosamine [lysosome]
   Note: unknown mechanism for transport - there are UDPACGAL-translocators for ER and Golgi, however no info on lysosomal - poor support for this NJ

27. UDP Intracellular Transport
   Uridine Diphosphate [cytosol] <-> Uridine Diphosphate [lysosome]
   Evidence: PMID 9603950
   Note: unknown mechanism for transport - not known if it is energy dependent or not, recycling and IC transport is important to get it to other areas of the cell (e.g. plasma membrane) - translocators have been found for ER and Golgi - none found for lysosome yet so non-mechanistic transporter added - in future this will need to be revised _when_ a translocator is found NJ

28. Xylose Efflux from Lysosome
   Aldehydo-D-Xylose [lysosome] -> Aldehydo-D-Xylose [cytosol]
   Evidence: PMID 1751541, 8993166

29. Solute Carrier Family 27 (Fatty Acid Transporter), Member 5 Tcdb:4.C.1.1.5 Tcdb:4.C.1.1.8
   Stearidonic Acid C18:4, N-3 [lysosome] <-> Stearidonic Acid C18:4, N-3 [cytosol]
   Genes: SLC27A5
   Evidence: PMID 11023036, 12739169, 12856180, 12883891, 1554704, 18021224, 4553030, 793184, 8725559, 8781017

30. Facilitated Diffusion
   Orthophosphate [lysosome] -> Orthophosphate [cytosol]
   Evidence: PMID 8691743

31. Intracellular Transport of Cholesteryl Docosahexanoate, Cholesterol-Ester (22:6, Delta 4, 7, 10, 13, 16, 19)
   Cholesteryl Docosahexanoate, Cholesterol-Ester (22:6, Delta 4,7,10,13,16,19) [cytosol] <-> Cholesteryl Docosahexanoate, Cholesterol-Ester (22:6, Delta 4,7,10,13,16,19) [lysosome]
   Note: No evidence found for such reaction, added for resolving deadend

32. Intracellular Transport of Cervonic Acid, C22:6 N-3
   Cervonic Acid, C22:6 N-3 [lysosome] <-> Cervonic Acid, C22:6 N-3 [cytosol]
   Note: No evidence found for such reaction, added for resolving deadend

33. Nitrite Dioxide Transport, Assumed Diffusion
   H+ [extracellular space] + Nitrite [extracellular space] <-> H+ [cytosol] + Nitrite [cytosol]

34. HMR 0769
   D-Glucosyl-N-Acylsphingosine [cytosol] <-> D-Glucosyl-N-Acylsphingosine [lysosome]

35. HMR 0831
   Ganglioside Gm1 [cytosol] <-> Ganglioside Gm1 [lysosome]

36. HMR 7198
   Protein-Linked Serine Residue (Glycosaminoglycan Attachment Site) [lysosome] <-> Protein-Linked Serine Residue (Glycosaminoglycan Attachment Site) [endoplasmic reticulum]
   Evidence: PMID 12133002, 4475632, 5810070

37. HMR 7724
   Deoxythymidine-5'-Phosphate [cytosol] <-> Deoxythymidine-5'-Phosphate [lysosome]

Subsystem: Transport, lysosomal